Capsella_grandiflora_SEED_model (dengxiao01/model_contorl): Cutin, suberine and wax biosynthesis
Organism: Capsella grandiflora
6 reactions and 4 genes.
The model file names no subsystems; reactions are grouped by the subsystem or pathway that their identifiers have in BiGG, VMH, KEGG or MetaCyc, so a group may be only a fragment of its pathway.

- NADPH + O2 + H+ + Palmitate => H2O + NADP + 16-Hydroxypalmitate in the cytosol_0. Hexadecanoic acid:fatty acid omega-hydroxylase (EC 1.14.-.-, 1.14.13.-), encoded by Cagra.1968s0100.1 or Cagra.1261s0027.1 or Cagra.0050s0100.1 or Cagra.2968s0015.1.
- NADPH + O2 + H+ + Palmitate => H2O + NADP + 16-Hydroxypalmitate in the endoplasmic_Reticulum_0. Hexadecanoic acid:fatty acid omega-hydroxylase (EC 1.14.-.-, 1.14.13.-), encoded by Cagra.1968s0100.1 or Cagra.1261s0027.1 or Cagra.0050s0100.1 or Cagra.2968s0015.1.
- NADPH + O2 + H+ + 8-(3-octyloxiran-2-yl)octanoate => H2O + NADP + 18,9(10)-HEpSTA(1-) in the cytosol_0. cis 9 10 epoxystearate NADPH oxygen oxidoreductase 18 hydroxylating (EC 1.14.-.-, 1.14.13.-), encoded by Cagra.1968s0100.1 or Cagra.1261s0027.1 or Cagra.0050s0100.1 or Cagra.2968s0015.1.
- NADPH + O2 + H+ + 8-(3-octyloxiran-2-yl)octanoate => H2O + NADP + 18,9(10)-HEpSTA(1-) in the endoplasmic_Reticulum_0. cis 9 10 epoxystearate NADPH oxygen oxidoreductase 18 hydroxylating r0 (EC 1.14.-.-, 1.14.13.-), encoded by Cagra.1968s0100.1 or Cagra.1261s0027.1 or Cagra.0050s0100.1 or Cagra.2968s0015.1.
- NADPH + O2 + H+ + 9,10-Dihydroxystearic acid => H2O + NADP + 9,10,18-Trihydroxystearate in the cytosol_0. 9,10-dihydroxystearate,NADPH:oxygen oxidoreductase (18-hydroxylating) (EC 1.14.-.-, 1.14.13.-), encoded by Cagra.1968s0100.1 or Cagra.1261s0027.1 or Cagra.0050s0100.1 or Cagra.2968s0015.1.
- NADPH + O2 + H+ + 9,10-Dihydroxystearic acid => H2O + NADP + 9,10,18-Trihydroxystearate in the endoplasmic_Reticulum_0. 9,10-dihydroxystearate,NADPH:oxygen oxidoreductase (18-hydroxylating) (EC 1.14.-.-, 1.14.13.-), encoded by Cagra.1968s0100.1 or Cagra.1261s0027.1 or Cagra.0050s0100.1 or Cagra.2968s0015.1.

Genes: Cagra.1968s0100.1, Cagra.1261s0027.1, Cagra.0050s0100.1, Cagra.2968s0015.1